One subsystem of iCW773_exchangefunction_psilocybin (27410/group-assignment-2021-Group-13-Psilocybin-production-in-Corynebacterium-glutamicum), a genome-scale metabolic model of Corynebacterium glutamicum ATCC 13032: 8 reactions and 7 genes.
The model file names no subsystems; reactions are grouped by the subsystem or pathway that their identifiers have in BiGG, VMH, KEGG or MetaCyc, so a group may be only a fragment of its pathway.

1. Isocitrate lyase, EC 4.1.3.1
   Isocitrate → Glyoxylate + Succinate  (cytosol)
   Genes: cg2560

2. malate synthase, EC 2.3.3.9
   AcetyL_CoA + Glyoxylate + H2O → CoA + H+ + L_Malate  (cytosol)
   Genes: cg2559

3. malic enzyme (NAD), EC 1.1.1.38, 1.1.1.39
   L_Malate + NAD+ → CO2 + NADH + Pyruvate  (cytosol)
   Genes: cg0287 or cg3335

4. malic enzyme (NADP), EC 1.1.1.40
   L_Malate + NADP+ → CO2 + NADPH + Pyruvate  (cytosol)
   Genes: cg3335

5. inorganic diphosphatase, EC 3.6.1.1
   H2O + Diphosphate → H+ + 2 Phosphate  (cytosol)
   Genes: cg2988

6. inorganic triphosphatase, EC 3.6.1.25
   H2O + Inorganic triphosphate → H+ + Phosphate + Diphosphate  (cytosol)
   Genes: cg2988

7. phosphoenolpyruvate carboxylase, EC 4.1.1.31
   CO2 + H2O + Phosphoenolpyruvate → H+ + Oxaloacetate + Phosphate  (cytosol)
   Genes: cg1787

8. phosphoenolpyruvate carboxykinase, EC 4.1.1.49
   ATP + Oxaloacetate → ADP + CO2 + Phosphoenolpyruvate  (cytosol)
   Genes: cg3170

Subsystem: Anaplerotic Reactions